1348662.3 (emmamglass/Bacterial_Pathogens_GENRE_Database): Valine, leucine and isoleucine degradation
Organism: Corynebacterium argentoratense DSM 44202
15 reactions and 20 genes.
The model file names no subsystems; reactions are grouped by the subsystem or pathway that their identifiers have in BiGG, VMH, KEGG or MetaCyc, so a group may be only a fragment of its pathway.
The model names genes by KEGG entries, such as caz:CARG_04925. These are probably homologs, not this organism's own genes.

1. (R)-Methylmalonyl-Coa Coa-Carbonylmutase, EC 5.4.99.2
   L-methylmalonyl-CoA <=> Succinyl-CoA  (cytosol)
   Genes: caz:CARG_04925 or caz:CARG_04930

2. Enoyl-Coa Hydratase, 3-Hydroxyisovaleryl-Coa Forming, EC 4.2.1.17
   Dimethylacryloyl-CoA + H2O <=> 3-Hydroxyisovaleryl-CoA  (cytosol)
   Genes: dex:HWD60_13890 or caz:CARG_02380 or caz:CARG_03020 or caz:CARG_08380

3. Unsaturated Acyl-Coa Hydratase, EC 4.2.1.17
   2-methyl-3-hydroxy-butyryl-CoA <=> Tiglyl-CoA + H2O  (cytosol)
   Genes: dex:HWD60_13890 or caz:CARG_02380 or caz:CARG_03020 or caz:CARG_08380

4. 2-Methylbutanoyl-Coa:(Acceptor) Oxidoreductase, EC 1.3.8.1, 1.3.99.12, 1.3.99.3
   2-Methylbutyryl-CoA + A <=> Tiglyl-CoA + AH2  (cytosol)
   Genes: ctc:CTC_01387

5. 2-methylpropanoyl-CoA:(acceptor) 2,3-oxidoreductase, EC 1.3.8.1, 1.3.99.-, 1.3.99.12
   Isobutyryl-CoA + A <=> Methacrylyl-CoA + AH2  (cytosol)
   Genes: ctc:CTC_01387

6. (S)-3-Hydroxyisobutyryl-CoA hydro-lyase, EC 4.2.1.17
   Methacrylyl-CoA + H2O <=> (S)-3-Hydroxyisobutyryl-CoA  (cytosol)
   Genes: dex:HWD60_13890 or caz:CARG_02380 or caz:CARG_03020 or caz:CARG_08380

7. L-3-Amino-isobutanoate:2-oxoglutarate aminotransferase, EC 2.6.1.22
   L-3-Amino-isobutyrate + 2-Oxoglutarate <=> L-Glutamate + 3-Oxo-2-methylpropanoate  (cytosol)
   Genes: caz:CARG_06980

8. Valine Transaminase, EC 2.6.1.42, 2.6.1.6
   2-Oxoglutarate + L-Valine <=> L-Glutamate + 3-Methyl-2-oxobutanoate  (cytosol)
   Genes: caz:CARG_06860

9. Isoleucine Transaminase, EC 2.6.1.42
   2-Oxoglutarate + L-Isoleucine <=> L-Glutamate + 3MOP  (cytosol)
   Genes: caz:CARG_06860

10. BRANCHED-CHAINAMINOTRANSFERLEU-RXN, EC 2.6.1.42, 2.6.1.6, 2.6.1.67
   2-Oxoglutarate + L-Leucine <=> 4MOP + L-Glutamate  (cytosol)
   Genes: caz:CARG_06860

11. 3-Hydroxy-2-methylpropanoate:NAD+ oxidoreductase, EC 1.1.1.31, 1.1.1.35
   (2R)-3-hydroxy-2-methylpropanoate + NAD <=> NADH + H+ + (2S)-2-methyl-3-oxopropanoate  (cytosol)
   Genes: agg:C1N71_08175 or caz:CARG_00215 or blut:EW640_11700

12. Methylmalonate-Semialdehyde Dehydrogenase (Acylating), EC 1.2.1.27
   (2S)-2-methyl-3-oxopropanoate + NAD + CoA <=> NADH + CO2 + Propionyl-CoA  (cytosol)
   Genes: caz:CARG_00220

13. Propionyl-Coa Carboxylase, EC 6.4.1.3
   ATP + Propionyl-CoA + H2CO3 => D-methylmalonyl-CoA + ADP + Phosphate + H+  (cytosol)
   Genes: cpg:CP316_10075 or caz:CARG_07740 or caz:CARG_01695 or caz:CARG_01710

14. Methylmalonyl-Coa Epimerase, EC 5.1.99.1
   L-methylmalonyl-CoA <=> D-methylmalonyl-CoA  (cytosol)
   Genes: pste:PSTEL_15820 or caz:CARG_06375

15. (2S,3S)-3-hydroxy-2-methylbutanoyl-CoA:NAD+ oxidoreductase, EC 1.1.1.178, 1.1.1.35
   NAD + 2-methyl-3-hydroxy-butyryl-CoA <=> 2-Methylacetoacetyl-CoA + NADH + H+  (cytosol)
   Genes: aln:AS19_06730

Genes: caz:CARG_00220, caz:CARG_04925, caz:CARG_04930, dex:HWD60_13890, caz:CARG_02380, caz:CARG_03020, caz:CARG_08380, caz:CARG_06980, cpg:CP316_10075, caz:CARG_07740, caz:CARG_01695, caz:CARG_01710, agg:C1N71_08175, caz:CARG_00215, blut:EW640_11700, ctc:CTC_01387, aln:AS19_06730, pste:PSTEL_15820, caz:CARG_06375, caz:CARG_06860